One subsystem of KBase model GCF_000227685.2, a genome-scale metabolic model of Thioalkalivibrio paradoxus ARh 1: 3 reactions and 2 genes.
The model file names no subsystems; reactions are grouped by the subsystem or pathway that their identifiers have in BiGG, VMH, KEGG or MetaCyc, so a group may be only a fragment of its pathway.

- 2 Geranylgeranyl diphosphate -> PPi + H+ + Prephytoene diphosphate in the cytosol. Geranylgeranyl-diphosphate:geranylgeranyl-diphosphate geranylgeranyltransferase (EC 2.5.1.32, 2.5.1.99), encoded by THITH_RS08815 and THITH_RS08820. KEGG R02065.
- Prephytoene diphosphate -> PPi + H+ + 15-cis-Phytoene in the cytosol. prephytoene diphosphate:geranylgeranyl-diphosphate geranylgeranyltransferase (EC 2.5.1.32), encoded by THITH_RS08815 and THITH_RS08820. KEGG R04218.
- Prephytoene diphosphate -> PPi + H+ + Phytoene in the cytosol. prephytoene diphosphate:geranylgeranyl-diphosphate geranylgeranyltransferase (EC 2.5.1.32), encoded by THITH_RS08815 and THITH_RS08820. KEGG R07270.

Subsystem: Carotenoid biosynthesis